One subsystem of AGORA2 Coprobacillus sp 3 3 56FAA, a genome-scale metabolic model of Coprobacillus sp 3 3 56FAA, version 2.01: 5 reactions and 5 genes.

1. N-acetyl-L,L-diaminopimelate deacetylase, EC 3.5.1.47
   H2O + N6-Acetyl-LL-2,6-diaminoheptanedioate ⇌ LL-2,6-Diaminoheptanedioate + Acetate  (cytosol)
   Genes: HMPREF1021_RS01700 or HMPREF1021_RS07580

2. diaminopimelate epimerase, EC 5.1.1.7
   LL-2,6-Diaminoheptanedioate ⇌ meso-2,6-Diaminoheptanedioate  (cytosol)
   Genes: HMPREF1021_RS07570

3. diaminopimelate decarboxylase, EC 4.1.1.20
   meso-2,6-Diaminoheptanedioate + H+ → CO2 + L-lysine  (cytosol)
   Genes: HMPREF1021_RS11645

4. lysine decarboxylase, EC 4.1.1.18
   H+ + L-lysine → 1,5-Diaminopentane + CO2  (cytosol)
   Genes: HMPREF1021_RS12725

5. L-2-Amino-6-oxopimelate conversion to 2,3,4,5-Tetrahydrodipicolinate (spontaneous)
   L-2-Amino-6-oxopimelate → H2O + H+ + 2,3,4,5-Tetrahydrodipicolinate  (cytosol)

Subsystem: Lysine metabolism